Fatty acid biosynthesis in Legionella hackeliae
Subsystem of KBase model GCF_000953655.1, a genome-scale metabolic model of Legionella hackeliae. It holds 36 reactions and 25 genes.
The model file names no subsystems; reactions are grouped by the subsystem or pathway that their identifiers have in BiGG, VMH, KEGG or MetaCyc, so a group may be only a fragment of its pathway.

- NADPH + 2 H+ + But-2-enoyl-[acyl-carrier protein] => NADP + Butyryl-ACP in the cytosol. Butyryl-[acyl-carrier protein]:malonyl-CoA C-acyltransferase(decarboxylating, oxoacyl- and enoyl-reducing and thioester-hydrolysing) (EC 1.3.1.10), encoded by LHA_RS01695. KEGG R04430.
- Butyryl-ACP + Malonyl-acyl-carrierprotein- => CO2 + 3-Oxohexanoyl-[acp] + ACP in the cytosol. butyryl-[acyl-carrier protein]:malonyl-[acyl-carrier-protein] C-acyltransferase (decarboxylating) (EC 2.3.1.179, 2.3.1.180, 2.3.1.41), encoded by LHA_RS08240 and LHA_RS13515 and LHA_RS01720 and LHA_RS01725 and LHA_RS00960 and LHA_RS08260. KEGG R04952.
- NADP + D-3-Hydroxyhexanoyl-[acp] <=> NADPH + 3-Oxohexanoyl-[acp] in the cytosol. (3R)-3-Hydroxyhexanoyl-[acyl-carrier-protein]:NADP+ oxidoreductase (EC 1.1.1.100, 2.3.1.85, 2.3.1.86), encoded by LHA_RS08250 and LHA_RS15555 and LHA_RS12300. KEGG R04953.
- CoA + H+ + hexadecanoyl-acp <=> Palmitoyl-CoA + ACP in the cytosol. [Acyl-carrier-protein] acetyltransferase, encoded by LHA_RS05140 and LHA_RS08255 and LHA_RS02350 and LHA_RS04715.
- H+ + Malonyl-CoA + ACP <=> CoA + Malonyl-acyl-carrierprotein- in the cytosol. Malonyl-CoA:[acyl-carrier-protein] S-malonyltransferase (EC 2.3.1.39, 2.3.1.85, 2.3.1.86), encoded by LHA_RS08255 and LHA_RS05140 and LHA_RS02350 and LHA_RS04715. KEGG R01626.
- H+ + Hexanoyl-ACP + Malonyl-acyl-carrierprotein- => CO2 + 3-oxooctanoyl-acp + ACP in the cytosol. hexanoyl-[acyl-carrier protein]:malonyl-[acyl-carrier-protein] C-acyltransferase (decarboxylating) (EC 2.3.1.179, 2.3.1.180, 2.3.1.41), encoded by LHA_RS08240 and LHA_RS13515 and LHA_RS01720 and LHA_RS01725 and LHA_RS00960 and LHA_RS08260. KEGG R04957.
- NADP + (R)-3-Hydroxyoctanoyl-[acyl-carrier protein] <=> NADPH + H+ + 3-oxooctanoyl-acp in the cytosol. (3R)-3-Hydroxyoctanoyl-[acyl-carrier-protein]:NADP+ oxidoreductase (EC 1.1.1.100, 2.3.1.85, 2.3.1.86), encoded by LHA_RS08250 and LHA_RS15555 and LHA_RS12300. KEGG R04536.
- Acetyl-CoA + ACP <=> CoA + Acetyl-ACP in the cytosol. acetyl-CoA:[acyl-carrier-protein] S-acetyltransferase (EC 2.3.1.179, 2.3.1.180, 2.3.1.38), encoded by LHA_RS08240 and LHA_RS13515 and LHA_RS01720 and LHA_RS01725 and LHA_RS00960 and LHA_RS08260. KEGG R01624.
- Malonyl-acyl-carrierprotein- + Acetyl-ACP => CO2 + Acetoacetyl-ACP + ACP in the cytosol. Acyl-[acyl-carrier-protein]:malonyl-[acyl-carrier-protein] C-acyltransferase (decarboxylating) (EC 2.3.1.179, 2.3.1.180, 2.3.1.41), encoded by LHA_RS08240 and LHA_RS13515 and LHA_RS01720 and LHA_RS01725 and LHA_RS00960 and LHA_RS08260. KEGG R04355.
- NADP + (R)-3-Hydroxybutanoyl-[acyl-carrier protein] <=> NADPH + Acetoacetyl-ACP in the cytosol. (3R)-3-Hydroxybutanoyl-[acyl-carrier protein]:NADP+ oxidoreductase (EC 1.1.1.100, 2.3.1.85, 2.3.1.86), encoded by LHA_RS08250 and LHA_RS15555 and LHA_RS12300. KEGG R04533.
- H2O + 2 NADP + CO2 + Myristoyl-ACP + ACP => 2 NADPH + 2 H+ + Dodecanoyl-ACP + Malonyl-acyl-carrierprotein- in the cytosol. fatty-acyl-ACP synthase (n-C14:0ACP), mitochondrial, no gene assigned.
- Dodecanoyl-ACP + Malonyl-acyl-carrierprotein- => CO2 + 3-oxotetradecanoyl-acp + ACP in the cytosol. dodecanoyl-[acyl-carrier-protein]:malonyl-[acyl-carrier-protein] C-acyltransferase (decarboxylating) (EC 2.3.1.179, 2.3.1.180, 2.3.1.41), encoded by LHA_RS08240 and LHA_RS13515 and LHA_RS01720 and LHA_RS01725 and LHA_RS00960 and LHA_RS08260. KEGG R04726.
- NADP + HMA <=> NADPH + 3-oxotetradecanoyl-acp in the cytosol. (3R)-3-Hydroxytetradecanoyl-[acyl-carrier-protein]:NADP+ oxidoreductase (EC 1.1.1.100, 2.3.1.85, 2.3.1.86), encoded by LHA_RS08250 and LHA_RS15555 and LHA_RS12300. KEGG R04566.
- Decanoyl-ACP + Malonyl-acyl-carrierprotein- => CO2 + 3-oxododecanoyl-acp + ACP in the cytosol. Decanoyl-[acyl-carrier protein]:malonyl-[acyl-carrier-protein] C-acyltransferase (decarboxylating) (EC 2.3.1.179, 2.3.1.180, 2.3.1.41), encoded by LHA_RS08240 and LHA_RS13515 and LHA_RS01720 and LHA_RS01725 and LHA_RS00960 and LHA_RS08260. KEGG R04963.
- NADP + D-3-Hydroxydodecanoyl-[acp] <=> NADPH + 3-oxododecanoyl-acp in the cytosol. (3R)-3-Hydroxydodecanoyl-[acyl-carrier-protein]:NADP+ oxidoreductase (EC 1.1.1.100, 2.3.1.85, 2.3.1.86), encoded by LHA_RS08250 and LHA_RS15555 and LHA_RS12300. KEGG R04964.
- Myristoyl-ACP + Malonyl-acyl-carrierprotein- => CO2 + 3-oxohexadecanoyl-acp + ACP in the cytosol. Tetradecanoyl-[acyl-carrier protein]:malonyl-[acyl-carrier-protein] C-acyltransferase (decarboxylating) (EC 2.3.1.179, 2.3.1.180, 2.3.1.41), encoded by LHA_RS08240 and LHA_RS13515 and LHA_RS01720 and LHA_RS01725 and LHA_RS00960 and LHA_RS08260. KEGG R04968.
- NADP + R-3-hydroxypalmitoyl-acyl-carrierprotein- <=> NADPH + 3-oxohexadecanoyl-acp in the cytosol. (3R)-3-Hydroxypalmitoyl-[acyl-carrier-protein]:NADP+ oxidoreductase (EC 1.1.1.100, 2.3.1.85, 2.3.1.86), encoded by LHA_RS08250 and LHA_RS15555 and LHA_RS12300. KEGG R04543.
- Octanoyl-ACP + Malonyl-acyl-carrierprotein- => CO2 + 3-oxodecanoyl-acp + ACP in the cytosol. Octanoyl-[acyl-carrier protein]:malonyl-[acyl-carrier-protein] C-acyltransferase (decarboxylating) (EC 2.3.1.179, 2.3.1.180, 2.3.1.41), encoded by LHA_RS08240 and LHA_RS13515 and LHA_RS01720 and LHA_RS01725 and LHA_RS00960 and LHA_RS08260. KEGG R04960.
- NADP + (R)-3-Hydroxydecanoyl-[acyl-carrier protein] <=> NADPH + H+ + 3-oxodecanoyl-acp in the cytosol. (3R)-3-Hydroxydecanoyl-[acyl-carrier-protein]:NADP+ oxidoreductase (EC 1.1.1.100, 2.3.1.85, 2.3.1.86), encoded by LHA_RS08250 and LHA_RS15555 and LHA_RS12300. KEGG R04534.
- ATP + H2CO3 + Holo-[carboxylase] <=> ADP + Phosphate + H+ + Carboxybiotin-carboxyl-carrier protein in the cytosol. biotin-carboxyl-carrier-protein:carbon-dioxide ligase (ADP-forming) (EC 6.3.4.14), encoded by LHA_RS05590 and LHA_RS02620 and LHA_RS02625. KEGG R04385.
- NADH + 2 H+ + (2E)-Dodecenoyl-[acp] => NAD + Dodecanoyl-ACP in the cytosol. Dodecanoyl-[acyl-carrier protein]:malonyl-CoA C-acyltransferase(decarboxylating, oxoacyl- and enoyl-reducing) (EC 1.3.1.9, 2.3.1.86), encoded by LHA_RS11840 and LHA_RS03355. KEGG R04724.
- NADPH + 2 H+ + (2E)-Tetradecenoyl-[acp] => NADP + Myristoyl-ACP in the cytosol. Tetradecanoyl-[acyl-carrier protein]:malonyl-CoA C-acyltransferase(decarboxylating, oxoacyl- and enoyl-reducing and thioester-hydrolysing) (EC 1.3.1.10, 2.3.1.85), encoded by LHA_RS01695. KEGG R04967.
- NADH + 2 H+ + (2E)-Decenoyl-[acp] => NAD + Decanoyl-ACP in the cytosol. Decanoyl-[acyl-carrier protein]:malonyl-CoA C-acyltransferase(decarboxylating, oxoacyl- and enoyl-reducing) (EC 1.3.1.9, 2.3.1.86), encoded by LHA_RS11840 and LHA_RS03355. KEGG R04961.
- NADPH + 2 H+ + (2E)-Decenoyl-[acp] => NADP + Decanoyl-ACP in the cytosol. Decanoyl-[acyl-carrier protein]:malonyl-CoA C-acyltransferase(decarboxylating, oxoacyl- and enoyl-reducing and thioester-hydrolysing) (EC 1.3.1.10, 2.3.1.85), encoded by LHA_RS01695. KEGG R04962.
- NADH + 2 H+ + But-2-enoyl-[acyl-carrier protein] => NAD + Butyryl-ACP in the cytosol. Butyryl-[acyl-carrier protein]:malonyl-CoA C-acyltransferase(decarboxylating, oxoacyl- and enoyl-reducing) (EC 1.3.1.9, 2.3.1.86), encoded by LHA_RS11840 and LHA_RS03355. KEGG R04429.
- NADH + H+ + (2E)-Octadecenoyl-[acp] <=> NAD + Stearoyl-[acyl-carrier protein] in the cytosol. rxn07579 (EC 1.3.1.-, 1.3.1.9), encoded by LHA_RS11840 and LHA_RS03355. KEGG R07765.
- ATP + CoA + hexadecenoate => PPi + AMP + Hexadecenoyl-CoA in the cytosol. fatty-acid--CoA ligase (hexadecenoate), peroxisomal, encoded by LHA_RS07355 and LHA_RS12120 and LHA_RS09255 and LHA_RS09915 and LHA_RS14905 and LHA_RS15900.
- NADPH + H+ + (2E)-Hexenoyl-[acp] => NADP + Hexanoyl-ACP in the cytosol. Hexanoyl-[acyl-carrier protein]:oxoacyl- and enoyl-reducing and thioester-hydrolysing) (EC 1.3.1.10, 1.3.1.39, 2.3.1.85), encoded by LHA_RS01695. KEGG R04956.
- NADH + H+ + (2E)-Octenoyl-[acp] => NAD + Octanoyl-ACP in the cytosol. Octanoyl-[acyl-carrier protein]:malonyl-CoA C-acyltransferase(decarboxylating, oxoacyl- and enoyl-reducing) (EC 1.3.1.9, 2.3.1.86), encoded by LHA_RS11840 and LHA_RS03355. KEGG R04958.
- ATP + CoA + Palmitate => PPi + AMP + H+ + Palmitoyl-CoA in the cytosol. Palmitate:CoA ligase (AMP-forming) (EC 6.2.1.3), encoded by LHA_RS12120 and LHA_RS07355 and LHA_RS09255 and LHA_RS09915 and LHA_RS14905 and LHA_RS15900. KEGG R01280.
- NADPH + H+ + (2E)-Hexadecenoyl-[acp] => NADP + hexadecanoyl-acp in the cytosol. Hexadecanoyl-[acyl-carrier protein:malonyl-CoA C-acyltransferase(decarboxylating, oxoacyl- and enoyl-reducing and thioester-hydrolysing) (EC 1.3.1.10, 2.3.1.85), encoded by LHA_RS01695. KEGG R04970.
- NADPH + 2 H+ + (2E)-Dodecenoyl-[acp] => NADP + Dodecanoyl-ACP in the cytosol. Dodecanoyl-[acyl-carrier protein]: malonyl-CoA C-acyltransferase(decarboxylating, oxoacyl- and enoyl-reducing and thioester-hydrolysing) (EC 1.3.1.10, 1.3.1.39, 2.3.1.85), encoded by LHA_RS01695. KEGG R04725.
- NADH + H+ + (2E)-Hexadecenoyl-[acp] => NAD + hexadecanoyl-acp in the cytosol. Hexadecanoyl-[acyl-carrier protein]:malonyl-CoA C-acyltransferase(decarboxylating, oxoacyl- and enoyl-reducing) (EC 1.3.1.9, 2.3.1.86), encoded by LHA_RS11840 and LHA_RS03355. KEGG R04969.
- NADH + 2 H+ + (2E)-Tetradecenoyl-[acp] => NAD + Myristoyl-ACP in the cytosol. Tetradecanoyl-[acyl-carrier protein]:malonyl-CoA C-acyltransferase(decarboxylating, oxoacyl- and enoyl-reducing) (EC 1.3.1.9, 2.3.1.86), encoded by LHA_RS11840 and LHA_RS03355. KEGG R04966.
- NADPH + H+ + (2E)-Octenoyl-[acp] => NADP + Octanoyl-ACP in the cytosol. Octanoyl-[acyl-carrier protein]:malonyl-CoA C-acyltransferase(decarboxylating, oxoacyl- and enoyl-reducing and thioester-hydrolysing) (EC 1.3.1.10, 1.3.1.39, 2.3.1.85), encoded by LHA_RS01695. KEGG R04959.
- NADH + H+ + (2E)-Hexenoyl-[acp] => NAD + Hexanoyl-ACP in the cytosol. Hexanoyl-[acyl-carrier protein]:malonyl-CoA C-acyltransferase(decarboxylating, oxoacyl- and enoyl-reducing) (EC 1.3.1.9, 2.3.1.86), encoded by LHA_RS11840 and LHA_RS03355. KEGG R04955.

Genes: LHA_RS01695, LHA_RS08240, LHA_RS13515, LHA_RS01720, LHA_RS01725, LHA_RS00960, LHA_RS08260, LHA_RS05590, LHA_RS02620, LHA_RS02625, LHA_RS11840, LHA_RS03355, LHA_RS05140, LHA_RS08255, LHA_RS02350, LHA_RS04715, LHA_RS08250, LHA_RS15555, LHA_RS12300, LHA_RS07355, LHA_RS12120, LHA_RS09255, LHA_RS09915, LHA_RS14905, LHA_RS15900